# Metabolic pathways - Roseibium aggregatum (part 3 of 9)
KEGG pathway ragg01100
Organism: Roseibium aggregatum (Prokaryotes > Bacteria > Alphaproteobacteria > Roseibium)
Projected from a reference pathway through KEGG orthologs, so not all of it need apply to this organism.

Guanine ribonucleotide degradation, GMP => Urate (module M00959, complete in this genome):
(2) Guanosine <=> Guanine. Guanosine + Orthophosphate <=> Guanine + alpha-D-Ribose 1-phosphate (R02147, EC 2.4.2.1). Catalysed by purine-nucleoside phosphorylase: QUB73_24860; purine-nucleoside/S-methyl-5'-thioadenosine phosphorylase / adenosine deaminase: pgeF.
(3) Guanine <=> Xanthine. Guanine + H2O <=> Xanthine + Ammonia (R01676, EC 3.5.4.3). Catalysed by guanine deaminase: guaD (QUB73_00810), guaD (QUB73_16855).
(4) Xanthine <=> Urate. Reaction R02103 (xdhA, xdhB), as in step 7 of module M00958.

Thiamine salvage pathway, HMP/HET => TMP (module M00899, complete in this genome):
(1) 5-(2-Hydroxyethyl)-4-methylthiazole <=> 4-Methyl-5-(2-phosphooxyethyl)thiazole. ATP + 5-(2-Hydroxyethyl)-4-methylthiazole <=> ADP + 4-Methyl-5-(2-phosphooxyethyl)thiazole (R04448, EC 2.7.1.50). Catalysed by hydroxyethylthiazole kinase: QUB73_10515.
(2) New starting compound: 4-Amino-5-hydroxymethyl-2-methylpyrimidine <=> 4-Amino-2-methyl-5-(phosphooxymethyl)pyrimidine. ATP + 4-Amino-5-hydroxymethyl-2-methylpyrimidine <=> ADP + 4-Amino-2-methyl-5-(phosphooxymethyl)pyrimidine (R03471, EC 2.7.1.49). Catalysed by hydroxymethylpyrimidine/phosphomethylpyrimidine kinase: thiD (QUB73_10520).
(3) 4-Amino-2-methyl-5-(phosphooxymethyl)pyrimidine <=> 4-Amino-5-hydroxymethyl-2-methylpyrimidine diphosphate. ATP + 4-Amino-2-methyl-5-(phosphooxymethyl)pyrimidine <=> ADP + 4-Amino-5-hydroxymethyl-2-methylpyrimidine diphosphate (R04509, EC 2.7.4.7). Catalysed by hydroxymethylpyrimidine/phosphomethylpyrimidine kinase: thiD.
(4) 4-Amino-5-hydroxymethyl-2-methylpyrimidine diphosphate + 4-Methyl-5-(2-phosphooxyethyl)thiazole <=> Thiamin monophosphate. 4-Amino-5-hydroxymethyl-2-methylpyrimidine diphosphate + 4-Methyl-5-(2-phosphooxyethyl)thiazole <=> Diphosphate + Thiamin monophosphate (R03223, EC 2.5.1.3). Catalysed by thiamine-phosphate pyrophosphorylase: QUB73_05730, QUB73_17375.

Serine biosynthesis, glycerate-3P => serine (module M00020, complete in this genome):
(1) 3-Phospho-D-glycerate <=> 3-Phosphonooxypyruvate. 3-Phospho-D-glycerate + NAD+ <=> 3-Phosphonooxypyruvate + NADH + H+ (R01513, EC 1.1.1.95). Catalysed by D-3-phosphoglycerate dehydrogenase / 2-oxoglutarate reductase: serA (QUB73_05905), serA (QUB73_10250).
(2) 3-Phosphonooxypyruvate <=> O-Phospho-L-serine. O-Phospho-L-serine + 2-Oxoglutarate <=> 3-Phosphonooxypyruvate + L-Glutamate (R04173, EC 2.6.1.52). Catalysed by phosphoserine aminotransferase: QUB73_05900.
(3) O-Phospho-L-serine <=> L-Serine. O-Phospho-L-serine + H2O <=> L-Serine + Orthophosphate (R00582, EC 3.1.3.3). Catalysed by phosphoserine phosphatase: serB (QUB73_09980).

Proline biosynthesis, glutamate => proline (module M00015, complete in this genome):
(1) L-Glutamate <=> L-Glutamyl 5-phosphate. ATP + L-Glutamate <=> ADP + L-Glutamyl 5-phosphate (R00239, EC 2.7.2.11). Catalysed by glutamate 5-kinase: proB (QUB73_21640).
(2) L-Glutamyl 5-phosphate <=> L-Glutamate 5-semialdehyde. L-Glutamate 5-semialdehyde + Orthophosphate + NADP+ <=> L-Glutamyl 5-phosphate + NADPH + H+ (R03313, EC 1.2.1.41). Catalysed by glutamate-5-semialdehyde dehydrogenase: QUB73_21635.
(3) L-Glutamate 5-semialdehyde <=> (S)-1-Pyrroline-5-carboxylate. L-Glutamate 5-semialdehyde <=> (S)-1-Pyrroline-5-carboxylate + H2O (R03314). Non-enzymatic.
(4) (S)-1-Pyrroline-5-carboxylate <=> L-Proline. L-Proline + NADP+ <=> (S)-1-Pyrroline-5-carboxylate + NADPH + H+ (R01251, EC 1.5.1.2). Catalysed by pyrroline-5-carboxylate reductase: QUB73_04845, proC (QUB73_08395).

Propanoyl-CoA metabolism, propanoyl-CoA => succinyl-CoA (module M00741, complete in this genome):
(1) Propanoyl-CoA <=> (S)-Methylmalonyl-CoA. ATP + Propanoyl-CoA + HCO3- <=> ADP + Orthophosphate + (S)-Methylmalonyl-CoA (R01859, EC 6.4.1.3). Catalysed by propionyl-CoA carboxylase alpha subunit: QUB73_13680; propionyl-CoA carboxylase beta subunit: QUB73_13660.
(2) (S)-Methylmalonyl-CoA <=> (R)-Methylmalonyl-CoA. (R)-Methylmalonyl-CoA <=> (S)-Methylmalonyl-CoA (R02765, EC 5.1.99.1). Catalysed by methylmalonyl-CoA/ethylmalonyl-CoA epimerase: mce (QUB73_14500).
(3) (R)-Methylmalonyl-CoA <=> Succinyl-CoA (R00833, EC 5.4.99.2). Catalysed by methylmalonyl-CoA mutase: QUB73_12150, scpA (QUB73_12155).

UDP-Glc biosynthesis, Glc => UDP-Glc (module M00549, complete in this genome):
(1) alpha-D-Glucose <=> alpha-D-Glucose 6-phosphate. ATP + alpha-D-Glucose <=> ADP + alpha-D-Glucose 6-phosphate (R01786, EC 2.7.1.2). Catalysed by glucokinase: QUB73_00740, QUB73_24910.
(2) alpha-D-Glucose 6-phosphate <=> D-Glucose 1-phosphate. D-Glucose 1-phosphate <=> alpha-D-Glucose 6-phosphate (R00959, EC 5.4.2.2). Catalysed by phosphomannomutase / phosphoglucomutase: QUB73_24810.
(3) D-Glucose 1-phosphate <=> UDP-glucose. UTP + D-Glucose 1-phosphate <=> Diphosphate + UDP-glucose (R00289, EC 2.7.7.9). Catalysed by UTP--glucose-1-phosphate uridylyltransferase: galU (QUB73_15555).

Betaine biosynthesis, choline => betaine (module M00555, complete in this genome):
(1) Choline <=> Betaine aldehyde. Choline + Acceptor <=> Betaine aldehyde + Reduced acceptor (R01025, EC 1.1.99.1). Catalysed by choline dehydrogenase: betA (QUB73_24285).
(2) Betaine aldehyde <=> Betaine. Betaine aldehyde + NAD+ + H2O <=> Betaine + NADH + 2 H+ (R02565, EC 1.2.1.8). Catalysed by betaine-aldehyde dehydrogenase: betB (QUB73_24280). Alternatively: Betaine aldehyde + NADP+ + H2O <=> Betaine + NADPH + 2 H+ (R02566, EC 1.2.1.8). Catalysed by betaine-aldehyde dehydrogenase: betB.

Assimilatory nitrate reduction, nitrate => ammonia (module M00531, complete in this genome):
(1) Nitrate <=> Nitrite. Reaction R00798 (QUB73_12955, napA, QUB73_12735), as in step 1 of module M00529.
(2) Nitrite <=> Ammonia. Ammonia + 3 NAD+ + 2 H2O <=> Nitrite + 3 NADH + 3 H+ (R00787, EC 1.7.1.4). Catalysed by nitrite reductase [NAD(P)H] small subunit: nirD (QUB73_12935); nitrite reductase [NAD(P)H] large subunit: nirB (QUB73_12930). Alternatively: Ammonia + 3 NADP+ + 2 H2O <=> Nitrite + 3 NADPH + 3 H+ (R00789, EC 1.7.1.4). Catalysed by nitrite reductase [NAD(P)H] small subunit: nirD; nitrite reductase [NAD(P)H] large subunit: nirB.

Phosphatidylcholine (PC) biosynthesis, PE => PC (module M00091, complete in this genome):
(1) Phosphatidylethanolamine <=> Phosphatidyl-N-methylethanolamine. S-Adenosyl-L-methionine + Phosphatidylethanolamine <=> S-Adenosyl-L-homocysteine + Phosphatidyl-N-methylethanolamine (R02056, EC 2.1.1.17). Catalysed by phosphatidylethanolamine/phosphatidyl-N-methylethanolamine N-methyltransferase: QUB73_26560.
(2) Phosphatidyl-N-methylethanolamine <=> Phosphatidyl-N-dimethylethanolamine. S-Adenosyl-L-methionine + Phosphatidyl-N-methylethanolamine <=> S-Adenosyl-L-homocysteine + Phosphatidyl-N-dimethylethanolamine (R03424, EC 2.1.1.71). Catalysed by phosphatidylethanolamine/phosphatidyl-N-methylethanolamine N-methyltransferase: QUB73_26560.
(3) Phosphatidyl-N-dimethylethanolamine <=> Phosphatidylcholine. S-Adenosyl-L-methionine + Phosphatidyl-N-dimethylethanolamine <=> S-Adenosyl-L-homocysteine + Phosphatidylcholine (R01320, EC 2.1.1.71). Catalysed by phosphatidylethanolamine/phosphatidyl-N-methylethanolamine N-methyltransferase: QUB73_26560.

Phosphatidylethanolamine (PE) biosynthesis, PA => PS => PE (module M00093, complete in this genome):
(1) Phosphatidate <=> CDP-diacylglycerol. CTP + Phosphatidate <=> Diphosphate + CDP-diacylglycerol (R01799, EC 2.7.7.41). Catalysed by phosphatidate cytidylyltransferase: QUB73_10965, QUB73_14600.
(2) CDP-diacylglycerol <=> Phosphatidylserine. CDP-diacylglycerol + L-Serine <=> CMP + Phosphatidylserine (R01800, EC 2.7.8.8). Catalysed by CDP-diacylglycerol---serine O-phosphatidyltransferase: QUB73_18190, QUB73_27020.
(3) Phosphatidylserine <=> Phosphatidylethanolamine. Phosphatidylserine <=> Phosphatidylethanolamine + CO2 (R02055, EC 4.1.1.65). Catalysed by phosphatidylserine decarboxylase: QUB73_18195.

Arginine biosynthesis, ornithine => arginine (module M00844, complete in this genome):
(1) Carbamoyl phosphate + L-Ornithine <=> L-Citrulline. Carbamoyl phosphate + L-Ornithine <=> Orthophosphate + L-Citrulline (R01398, EC 2.1.3.3). Catalysed by ornithine carbamoyltransferase: argF (QUB73_22290).
(2) L-Citrulline + L-Aspartate <=> N-(L-Arginino)succinate. ATP + L-Citrulline + L-Aspartate <=> AMP + Diphosphate + N-(L-Arginino)succinate (R01954, EC 6.3.4.5). Catalysed by argininosuccinate synthase: QUB73_03680.
(3) N-(L-Arginino)succinate <=> L-Arginine + Fumarate. N-(L-Arginino)succinate <=> Fumarate + L-Arginine (R01086, EC 4.3.2.1). Catalysed by argininosuccinate lyase: argH (QUB73_02110).

GDP-Man biosynthesis, Fru-6P => GDP-Man (module M01000, complete in this genome):
(1) D-Fructose 6-phosphate <=> D-Mannose 6-phosphate. D-Mannose 6-phosphate <=> D-Fructose 6-phosphate (R00772, EC 5.3.1.8). Catalysed by mannose-1-phosphate guanylyltransferase / mannose-6-phosphate isomerase: QUB73_18145; mannose-6-phosphate isomerase: QUB73_16950.
(2) D-Mannose 6-phosphate <=> D-Mannose 1-phosphate (R01818, EC 5.4.2.8). Catalysed by phosphomannomutase / phosphoglucomutase: QUB73_24810.
(3) D-Mannose 1-phosphate <=> GDP-mannose. GTP + D-Mannose 1-phosphate <=> Diphosphate + GDP-mannose (R00885, EC 2.7.7.13). Catalysed by mannose-1-phosphate guanylyltransferase / mannose-6-phosphate isomerase: QUB73_18145.

Cysteine biosynthesis, serine => cysteine (module M00021, complete in this genome):
(1) L-Serine <=> O-Acetyl-L-serine. L-Serine + Acetyl-CoA <=> O-Acetyl-L-serine + CoA (R00586, EC 2.3.1.30). Catalysed by serine O-acetyltransferase: cysE (QUB73_12680).
(2) O-Acetyl-L-serine + Hydrogen sulfide <=> L-Cysteine. O-Acetyl-L-serine + Hydrogen sulfide <=> L-Cysteine + Acetate (R00897, EC 2.5.1.47). Catalysed by cysteine synthase: QUB73_11020.

Polyamine biosynthesis, arginine => ornithine => putrescine (module M00134, complete in this genome):
(1) L-Arginine <=> L-Ornithine. L-Arginine + H2O <=> L-Ornithine + Urea (R00551, EC 3.5.3.1). Catalysed by arginase: rocF (QUB73_01615).
(2) L-Ornithine <=> Putrescine. L-Ornithine <=> Putrescine + CO2 (R00670, EC 4.1.1.17). Catalysed by ornithine decarboxylase: QUB73_09590, QUB73_11990.

Glutathione biosynthesis, glutamate => glutathione (module M00118, complete in this genome):
(1) L-Glutamate <=> gamma-L-Glutamyl-L-cysteine. ATP + L-Glutamate + L-Cysteine <=> ADP + Orthophosphate + gamma-L-Glutamyl-L-cysteine (R00894, EC 6.3.2.2). Catalysed by glutamate---cysteine ligase: QUB73_23835; glutamate---cysteine ligase / carboxylate-amine ligase: QUB73_16105.
(2) gamma-L-Glutamyl-L-cysteine <=> Glutathione. ATP + gamma-L-Glutamyl-L-cysteine + Glycine <=> ADP + Orthophosphate + Glutathione (R00497, EC 6.3.2.3). Catalysed by glutathione synthase: gshB (QUB73_01230).

Phosphate acetyltransferase-acetate kinase pathway, acetyl-CoA => acetate (module M00579, complete in this genome):
(1) Acetyl-CoA <=> Acetyl phosphate. Acetyl-CoA + Orthophosphate <=> CoA + Acetyl phosphate (R00230, EC 2.3.1.8). Catalysed by phosphate acetyltransferase: QUB73_24780.
(2) Acetyl phosphate <=> Acetate. ATP + Acetate <=> ADP + Acetyl phosphate (R00315, EC 2.7.2.1). Catalysed by acetate kinase: QUB73_24785.

CAM (Crassulacean acid metabolism), light (module M00169, complete in this genome):
(1) (S)-Malate <=> Pyruvate + CO2. (S)-Malate + NADP+ <=> Pyruvate + CO2 + NADPH + H+ (R00216, EC 1.1.1.40). Catalysed by malate dehydrogenase (oxaloacetate-decarboxylating)(NADP+): QUB73_01685, QUB73_23030.
(2) Pyruvate <=> Phosphoenolpyruvate. ATP + Pyruvate + Orthophosphate <=> AMP + Phosphoenolpyruvate + Diphosphate (R00206, EC 2.7.9.1). Catalysed by pyruvate, orthophosphate dikinase: ppdK (QUB73_12530).

Proline degradation, proline => glutamate (module M00970, complete in this genome):
(1) L-Proline <=> (S)-1-Pyrroline-5-carboxylate. L-Proline + Quinone <=> (S)-1-Pyrroline-5-carboxylate + Hydroquinone (R01253, EC 1.5.5.2). Catalysed by RHH-type transcriptional regulator, proline utilization regulon repressor / proline dehydrogenase / delta 1-pyrroline-5-carboxylate dehydrogenase: putA (QUB73_24920).
(2) (S)-1-Pyrroline-5-carboxylate <=> L-Glutamate 5-semialdehyde. L-Glutamate 5-semialdehyde <=> (S)-1-Pyrroline-5-carboxylate + H2O (R03314). Non-enzymatic.
(3) L-Glutamate 5-semialdehyde <=> L-Glutamate. L-Glutamate 5-semialdehyde + NADP+ + H2O <=> L-Glutamate + NADPH + H+ (R13148, EC 1.2.1.88). Catalysed by RHH-type transcriptional regulator, proline utilization regulon repressor / proline dehydrogenase / delta 1-pyrroline-5-carboxylate dehydrogenase: putA.

GDP-L-Fuc biosynthesis, GDP-Man => GDP-L-Fuc (module M01016, complete in this genome):
(1) GDP-mannose <=> GDP-4-dehydro-6-deoxy-D-mannose. GDP-mannose <=> GDP-4-dehydro-6-deoxy-D-mannose + H2O (R00888, EC 4.2.1.47). Catalysed by GDPmannose 4,6-dehydratase: gmd (QUB73_00390).
(2) GDP-4-dehydro-6-deoxy-D-mannose <=> GDP-L-fucose. GDP-L-fucose + NADP+ <=> GDP-4-dehydro-6-deoxy-D-mannose + NADPH + H+ (R05692, EC 1.1.1.271). Catalysed by GDP-L-fucose synthase: QUB73_00385.

UDP-GlcA/GalA biosynthesis, UDP-Glc => UDP-GlcA => UDP-GalA (module M00999, complete in this genome):
(1) UDP-glucose <=> UDP-glucuronate. UDP-glucose + H2O + 2 NAD+ <=> UDP-glucuronate + 2 NADH + 2 H+ (R00286, EC 1.1.1.22). Catalysed by UDPglucose 6-dehydrogenase: QUB73_21885.
(2) UDP-glucuronate <=> UDP-D-galacturonate (R01385, EC 5.1.3.6). Catalysed by UDP-glucuronate 4-epimerase: QUB73_20300.

UDP-ManNAcA biosynthesis, UDP-GlcNAc => UDP-ManNAcA (module M01014, complete in this genome):
(1) UDP-N-acetyl-alpha-D-glucosamine <=> UDP-N-acetyl-D-mannosamine (R00420, EC 5.1.3.14). Catalysed by UDP-N-acetylglucosamine 2-epimerase (non-hydrolysing): wecB (QUB73_21185).
(2) UDP-N-acetyl-D-mannosamine <=> UDP-N-acetyl-D-mannosaminouronate. UDP-N-acetyl-D-mannosamine + 2 NAD+ + H2O <=> UDP-N-acetyl-D-mannosaminouronate + 2 NADH + 2 H+ (R03317, EC 1.1.1.336). Catalysed by UDP-N-acetyl-D-mannosaminuronic acid dehydrogenase: wecC (QUB73_21180).

beta-Oxidation (module M00087, partly present):
(1) Palmitoyl-CoA <=> trans-Hexadec-2-enoyl-CoA. Palmitoyl-CoA + FAD <=> trans-Hexadec-2-enoyl-CoA + FADH2 (R01279, EC 1.3.8.7). Catalysed by acyl-CoA dehydrogenase: QUB73_00325, QUB73_09340, QUB73_10995, QUB73_19350, QUB73_21405.
(2) trans-Hexadec-2-enoyl-CoA <=> (S)-3-Hydroxyhexadecanoyl-CoA. (S)-3-Hydroxyhexadecanoyl-CoA <=> trans-Hexadec-2-enoyl-CoA + H2O (R04738, EC 4.2.1.17). Catalysed by enoyl-CoA hydratase: QUB73_26615; 3-hydroxyacyl-CoA dehydrogenase / enoyl-CoA hydratase / 3-hydroxybutyryl-CoA epimerase: QUB73_22145.
(3) (S)-3-Hydroxyhexadecanoyl-CoA <=> 3-Oxopalmitoyl-CoA. (S)-3-Hydroxyhexadecanoyl-CoA + NAD+ <=> 3-Oxopalmitoyl-CoA + NADH + H+ (R04737, EC 1.1.1.35). Catalysed by 3-hydroxyacyl-CoA dehydrogenase / enoyl-CoA hydratase / 3-hydroxybutyryl-CoA epimerase: QUB73_22145; 3-hydroxyacyl-CoA dehydrogenase: QUB73_00315.
(4) 3-Oxopalmitoyl-CoA <=> Tetradecanoyl-CoA + Acetyl-CoA. Reaction R03991. No gene is listed for this step.
(5) Tetradecanoyl-CoA <=> trans-Tetradec-2-enoyl-CoA. Tetradecanoyl-CoA + FAD <=> trans-Tetradec-2-enoyl-CoA + FADH2 (R03990, EC 1.3.8.7). Catalysed by acyl-CoA dehydrogenase: QUB73_00325, QUB73_09340, QUB73_10995, QUB73_19350, QUB73_21405.
(6) trans-Tetradec-2-enoyl-CoA <=> (S)-3-Hydroxytetradecanoyl-CoA. (S)-3-Hydroxytetradecanoyl-CoA <=> trans-Tetradec-2-enoyl-CoA + H2O (R04740, EC 4.2.1.17). Catalysed by enoyl-CoA hydratase: QUB73_26615; 3-hydroxyacyl-CoA dehydrogenase / enoyl-CoA hydratase / 3-hydroxybutyryl-CoA epimerase: QUB73_22145.
(7) (S)-3-Hydroxytetradecanoyl-CoA <=> 3-Oxotetradecanoyl-CoA. (S)-3-Hydroxytetradecanoyl-CoA + NAD+ <=> 3-Oxotetradecanoyl-CoA + NADH (R04739, EC 1.1.1.35). Catalysed by 3-hydroxyacyl-CoA dehydrogenase / enoyl-CoA hydratase / 3-hydroxybutyryl-CoA epimerase: QUB73_22145; 3-hydroxyacyl-CoA dehydrogenase: QUB73_00315.
(8) 3-Oxotetradecanoyl-CoA <=> Lauroyl-CoA + Acetyl-CoA. Reaction R03858. No gene is listed for this step.
(9) Lauroyl-CoA <=> 2-trans-Dodecenoyl-CoA. Lauroyl-CoA + FAD <=> 2-trans-Dodecenoyl-CoA + FADH2 (R03857, EC 1.3.8.7). Catalysed by acyl-CoA dehydrogenase: QUB73_00325, QUB73_09340, QUB73_10995, QUB73_19350, QUB73_21405.
(10) 2-trans-Dodecenoyl-CoA <=> (S)-3-Hydroxydodecanoyl-CoA. (S)-3-Hydroxydodecanoyl-CoA <=> 2-trans-Dodecenoyl-CoA + H2O (R04170, EC 4.2.1.17). Catalysed by enoyl-CoA hydratase: QUB73_26615; 3-hydroxyacyl-CoA dehydrogenase / enoyl-CoA hydratase / 3-hydroxybutyryl-CoA epimerase: QUB73_22145.
(11) (S)-3-Hydroxydodecanoyl-CoA <=> 3-Oxododecanoyl-CoA. (S)-3-Hydroxydodecanoyl-CoA + NAD+ <=> 3-Oxododecanoyl-CoA + NADH + H+ (R04741, EC 1.1.1.35). Catalysed by 3-hydroxyacyl-CoA dehydrogenase / enoyl-CoA hydratase / 3-hydroxybutyryl-CoA epimerase: QUB73_22145; 3-hydroxyacyl-CoA dehydrogenase: QUB73_00315.
(12) 3-Oxododecanoyl-CoA <=> Decanoyl-CoA + Acetyl-CoA. Reaction R04742. No gene is listed for this step.
(13) Decanoyl-CoA <=> trans-Dec-2-enoyl-CoA. Decanoyl-CoA + FAD <=> trans-Dec-2-enoyl-CoA + FADH2 (R04754, EC 1.3.8.7). Catalysed by acyl-CoA dehydrogenase: QUB73_00325, QUB73_09340, QUB73_10995, QUB73_19350, QUB73_21405.
(14) trans-Dec-2-enoyl-CoA <=> (S)-Hydroxydecanoyl-CoA. (S)-Hydroxydecanoyl-CoA <=> trans-Dec-2-enoyl-CoA + H2O (R04744, EC 4.2.1.17). Catalysed by enoyl-CoA hydratase: QUB73_26615; 3-hydroxyacyl-CoA dehydrogenase / enoyl-CoA hydratase / 3-hydroxybutyryl-CoA epimerase: QUB73_22145.
(15) (S)-Hydroxydecanoyl-CoA <=> 3-Oxodecanoyl-CoA. (S)-Hydroxydecanoyl-CoA + NAD+ <=> 3-Oxodecanoyl-CoA + NADH + H+ (R04743, EC 1.1.1.35). Catalysed by 3-hydroxyacyl-CoA dehydrogenase: QUB73_00315.
(16) 3-Oxodecanoyl-CoA <=> Octanoyl-CoA + Acetyl-CoA. Reaction R03778. No gene is listed for this step.
(17) Octanoyl-CoA <=> trans-Oct-2-enoyl-CoA. Octanoyl-CoA + FAD <=> trans-Oct-2-enoyl-CoA + FADH2 (R03777, EC 1.3.8.7). Catalysed by acyl-CoA dehydrogenase: QUB73_00325, QUB73_09340, QUB73_10995, QUB73_19350, QUB73_21405.
(18) trans-Oct-2-enoyl-CoA <=> (S)-3-Hydroxyoctanoyl-CoA. (S)-3-Hydroxyoctanoyl-CoA <=> trans-Oct-2-enoyl-CoA + H2O (R04746, EC 4.2.1.17). Catalysed by enoyl-CoA hydratase: QUB73_26615; 3-hydroxyacyl-CoA dehydrogenase / enoyl-CoA hydratase / 3-hydroxybutyryl-CoA epimerase: QUB73_22145.
(19) (S)-3-Hydroxyoctanoyl-CoA <=> 3-Oxooctanoyl-CoA. (S)-3-Hydroxyoctanoyl-CoA + NAD+ <=> 3-Oxooctanoyl-CoA + NADH + H+ (R04745, EC 1.1.1.35). Catalysed by 3-hydroxyacyl-CoA dehydrogenase / enoyl-CoA hydratase / 3-hydroxybutyryl-CoA epimerase: QUB73_22145; 3-hydroxyacyl-CoA dehydrogenase: QUB73_00315.
(20) 3-Oxooctanoyl-CoA <=> Hexanoyl-CoA + Acetyl-CoA. Reaction R04747. No gene is listed for this step.
(21) Hexanoyl-CoA <=> trans-Hex-2-enoyl-CoA. Hexanoyl-CoA + FAD <=> trans-Hex-2-enoyl-CoA + FADH2 (R04751, EC 1.3.8.7). Catalysed by acyl-CoA dehydrogenase: QUB73_00325, QUB73_09340, QUB73_10995, QUB73_19350, QUB73_21405.
(22) trans-Hex-2-enoyl-CoA <=> (S)-Hydroxyhexanoyl-CoA. (S)-Hydroxyhexanoyl-CoA <=> trans-Hex-2-enoyl-CoA + H2O (R04749, EC 4.2.1.17). Catalysed by enoyl-CoA hydratase: QUB73_26615; 3-hydroxyacyl-CoA dehydrogenase / enoyl-CoA hydratase / 3-hydroxybutyryl-CoA epimerase: QUB73_22145.
(23) (S)-Hydroxyhexanoyl-CoA <=> 3-Oxohexanoyl-CoA. (S)-Hydroxyhexanoyl-CoA + NAD+ <=> 3-Oxohexanoyl-CoA + NADH + H+ (R04748, EC 1.1.1.35). Catalysed by 3-hydroxyacyl-CoA dehydrogenase / enoyl-CoA hydratase / 3-hydroxybutyryl-CoA epimerase: QUB73_22145; 3-hydroxyacyl-CoA dehydrogenase: QUB73_00315.
(24) 3-Oxohexanoyl-CoA <=> Butanoyl-CoA + Acetyl-CoA. Acetyl-CoA + Butanoyl-CoA <=> CoA + 3-Oxohexanoyl-CoA (R01177, EC 2.3.1.9). Catalysed by acetyl-CoA C-acetyltransferase: QUB73_00970, QUB73_02445, QUB73_22135, QUB73_24260, QUB73_29270.
(25) Butanoyl-CoA <=> Crotonoyl-CoA. Butanoyl-CoA + FAD <=> FADH2 + Crotonoyl-CoA (R01175, EC 1.3.8.7). Catalysed by acyl-CoA dehydrogenase: QUB73_00325, QUB73_09340, QUB73_10995, QUB73_19350, QUB73_21405.
(26) Crotonoyl-CoA <=> (S)-3-Hydroxybutanoyl-CoA. (S)-3-Hydroxybutanoyl-CoA <=> Crotonoyl-CoA + H2O (R03026, EC 4.2.1.150, 4.2.1.17). Catalysed by enoyl-CoA hydratase: QUB73_26615; short-chain-enoyl-CoA hydratase: QUB73_04185; 3-hydroxyacyl-CoA dehydrogenase / enoyl-CoA hydratase / 3-hydroxybutyryl-CoA epimerase: QUB73_22145.
(27) (S)-3-Hydroxybutanoyl-CoA <=> Acetoacetyl-CoA. (S)-3-Hydroxybutanoyl-CoA + NAD+ <=> Acetoacetyl-CoA + NADH + H+ (R01975, EC 1.1.1.35). Catalysed by 3-hydroxyacyl-CoA dehydrogenase / enoyl-CoA hydratase / 3-hydroxybutyryl-CoA epimerase: QUB73_22145; 3-hydroxyacyl-CoA dehydrogenase: QUB73_00315.
(28) Acetoacetyl-CoA <=> Acetyl-CoA. 2 Acetyl-CoA <=> CoA + Acetoacetyl-CoA (R00238, EC 2.3.1.9). Catalysed by acetyl-CoA C-acetyltransferase: QUB73_00970, QUB73_02445, QUB73_22135, QUB73_24260, QUB73_29270.

Ethylmalonyl pathway (module M00373, partly present):
(1) Acetyl-CoA <=> Acetoacetyl-CoA. Reaction R00238 (QUB73_00970, QUB73_02445, QUB73_22135, QUB73_24260, QUB73_29270), as in step 28 of module M00087.
(2) Acetoacetyl-CoA <=> (R)-3-Hydroxybutanoyl-CoA. (R)-3-Hydroxybutanoyl-CoA + NADP+ <=> Acetoacetyl-CoA + NADPH + H+ (R01977, EC 1.1.1.36). Catalysed by acetoacetyl-CoA reductase: phbB (QUB73_02440).
(3) (R)-3-Hydroxybutanoyl-CoA <=> Crotonoyl-CoA. (R)-3-Hydroxybutanoyl-CoA <=> Crotonoyl-CoA + H2O (R03027, EC 4.2.1.55). Catalysed by 3-hydroxybutyryl-CoA dehydratase: QUB73_06590, QUB73_23540.
(4) Crotonoyl-CoA <=> (2S)-Ethylmalonyl-CoA. (2S)-Ethylmalonyl-CoA + NADP+ <=> Crotonoyl-CoA + CO2 + NADPH + H+ (R09291, EC 1.3.1.85). Catalysed by crotonyl-CoA carboxylase/reductase: ccrA (QUB73_03765).
(5) (2S)-Ethylmalonyl-CoA <=> (2R)-Ethylmalonyl-CoA (R09979, EC 5.1.99.1). Catalysed by methylmalonyl-CoA/ethylmalonyl-CoA epimerase: mce.
(6) (2R)-Ethylmalonyl-CoA <=> (2S)-Methylsuccinyl-CoA (R09292, EC 5.4.99.63). Catalysed by ethylmalonyl-CoA mutase: QUB73_03770.
(7) (2S)-Methylsuccinyl-CoA <=> 2-Methylfumaryl-CoA. (2S)-Methylsuccinyl-CoA + Electron-transferring flavoprotein <=> 2-Methylfumaryl-CoA + Reduced electron-transferring flavoprotein (R09293, EC 1.3.8.12). Catalysed by (2S)-methylsuccinyl-CoA dehydrogenase: QUB73_04330.
(8) 2-Methylfumaryl-CoA <=> L-erythro-3-Methylmalyl-CoA. L-erythro-3-Methylmalyl-CoA <=> 2-Methylfumaryl-CoA + H2O (R05076, EC 4.2.1.148). Catalysed by 2-methylfumaryl-CoA hydratase: QUB73_03620.
(9) L-erythro-3-Methylmalyl-CoA <=> Propanoyl-CoA + Glyoxylate. Propanoyl-CoA + Glyoxylate <=> L-erythro-3-Methylmalyl-CoA (R00934, EC 4.1.3.24). Catalysed by malyl-CoA/(S)-citramalyl-CoA lyase: QUB73_15510.
(10) Glyoxylate <=> L-Malyl-CoA. L-Malyl-CoA <=> Acetyl-CoA + Glyoxylate (R00473, EC 4.1.3.24). Catalysed by malyl-CoA/(S)-citramalyl-CoA lyase: QUB73_15510.
(11) L-Malyl-CoA <=> (S)-Malate. Reaction R10612. No gene is listed for this step.
(12) From the product of step 9: Propanoyl-CoA <=> (S)-Methylmalonyl-CoA. Reaction R01859 (QUB73_13680, QUB73_13660), as in step 1 of module M00741.
(13) (S)-Methylmalonyl-CoA <=> (R)-Methylmalonyl-CoA. Reaction R02765 (mce), as in step 2 of module M00741.
(14) (R)-Methylmalonyl-CoA <=> Succinyl-CoA. Reaction R00833 (QUB73_12150, scpA), as in step 3 of module M00741.

3-Hydroxypropionate bi-cycle (module M00376, partly present):
(1) Acetyl-CoA <=> Malonyl-CoA. Reaction R00742 (accC, QUB73_03585, accD, accB), as in step 1 of module M00082.
(2) Malonyl-CoA <=> 3-Oxopropanoate. Reaction R00740. No gene is listed for this step.
(3) 3-Oxopropanoate <=> 3-Hydroxypropanoate. Reaction R09289. No gene is listed for this step.
(4) 3-Hydroxypropanoate <=> 3-Hydroxypropionyl-CoA. Reaction R09286. No gene is listed for this step.
(5) 3-Hydroxypropionyl-CoA <=> Propenoyl-CoA. 3-Hydroxypropionyl-CoA <=> Propenoyl-CoA + H2O (R03045, EC 4.2.1.17). Catalysed by enoyl-CoA hydratase: QUB73_26615; 3-hydroxyacyl-CoA dehydrogenase / enoyl-CoA hydratase / 3-hydroxybutyryl-CoA epimerase: QUB73_22145.
(6) Propenoyl-CoA <=> Propanoyl-CoA. Propanoyl-CoA + NADP+ <=> Propenoyl-CoA + NADPH + H+ (R00919, EC 1.3.1.-). Catalysed by acrylyl-CoA reductase (NADPH): acuI (QUB73_02515).
(7) Propanoyl-CoA <=> (S)-Methylmalonyl-CoA. Reaction R01859 (QUB73_13680, QUB73_13660), as in step 1 of module M00741.
(8) (S)-Methylmalonyl-CoA <=> (R)-Methylmalonyl-CoA. Reaction R02765 (mce), as in step 2 of module M00741.
(9) (R)-Methylmalonyl-CoA <=> Succinyl-CoA. Reaction R00833 (QUB73_12150, scpA), as in step 3 of module M00741.
(10) Succinyl-CoA <=> Succinate. Reaction R00406. No gene is listed for this step.
(11) Succinate <=> Fumarate. Reaction R02164 (sdhA, QUB73_26060, sdhC, sdhD), as in step 8 of module M00009.
(12) Fumarate <=> (S)-Malate. Reaction R01082 (QUB73_17015, fumC), as in step 9 of module M00009.
(13) (S)-Malate <=> L-Malyl-CoA. Reaction R00406. No gene is listed for this step.
(14) L-Malyl-CoA <=> Acetyl-CoA + Glyoxylate. Reaction R00473 (QUB73_15510), as in step 10 of module M00373.
(15) From the product of step 6: Propanoyl-CoA <=> L-erythro-3-Methylmalyl-CoA. Reaction R00934 (QUB73_15510), as in step 9 of module M00373.
(16) L-erythro-3-Methylmalyl-CoA <=> 2-Methylfumaryl-CoA. Reaction R05076 (QUB73_03620), as in step 8 of module M00373.
(17) 2-Methylfumaryl-CoA <=> 3-Methylfumaryl-CoA. Reaction R09283. No gene is listed for this step.
(18) 3-Methylfumaryl-CoA <=> (3S)-Citramalyl-CoA. 3-Methylfumaryl-CoA + H2O <=> (3S)-Citramalyl-CoA (R09282, EC 4.2.1.153). Catalysed by 3-methylfumaryl-CoA hydratase: QUB73_10985.
(19) (3S)-Citramalyl-CoA <=> Acetyl-CoA + Pyruvate (R00237, EC 4.1.3.25). Catalysed by malyl-CoA/(S)-citramalyl-CoA lyase: QUB73_15510.

Cobalamin biosynthesis, anaerobic, uroporphyrinogen III => sirohydrochlorin => cobyrinate a,c-diamide (module M00924, partly present):
(1) Uroporphyrinogen III <=> Precorrin 2. 2 S-Adenosyl-L-methionine + Uroporphyrinogen III <=> 2 S-Adenosyl-L-homocysteine + Precorrin 2 (R03194, EC 2.1.1.107). Catalysed by uroporphyrin-III C-methyltransferase / precorrin-2 dehydrogenase / sirohydrochlorin ferrochelatase: cysG (QUB73_12960), cysG (QUB73_24245); uroporphyrin-III C-methyltransferase: cobA (QUB73_21325), cobA (QUB73_29190).
(2) Precorrin 2 <=> Sirohydrochlorin. Precorrin 2 + NAD+ <=> Sirohydrochlorin + NADH + H+ (R03947, EC 1.3.1.76). Catalysed by uroporphyrin-III C-methyltransferase / precorrin-2 dehydrogenase / sirohydrochlorin ferrochelatase: cysG.
(3) Sirohydrochlorin <=> Cobalt-sirohydrochlorin. Sirohydrochlorin + Cobalt ion <=> Cobalt-sirohydrochlorin + 2 H+ (R05807, EC 4.99.1.3). Catalysed by sirohydrochlorin cobaltochelatase: QUB73_21285.
(4) Cobalt-sirohydrochlorin <=> Cobalt-factor III. Cobalt-sirohydrochlorin + S-Adenosyl-L-methionine <=> Cobalt-factor III + S-Adenosyl-L-homocysteine (R05808, EC 2.1.1.151). Catalysed by precorrin-2/cobalt-factor-2 C20-methyltransferase: cobI (QUB73_21300).
(5) Cobalt-factor III <=> Cobalt-precorrin 4. S-Adenosyl-L-methionine + Cobalt-factor III + Reduced acceptor <=> S-Adenosyl-L-homocysteine + Cobalt-precorrin 4 + Acceptor (R11580, EC 2.1.1.272). Catalysed by cobalt-precorrin 5A hydrolase / cobalt-factor III methyltransferase / precorrin-3B C17-methyltransferase: cobJ (QUB73_21305).
(6) Cobalt-precorrin 4 <=> Cobalt-precorrin 5A. Cobalt-precorrin 4 + S-Adenosyl-L-methionine <=> Cobalt-precorrin 5A + S-Adenosyl-L-homocysteine (R05810, EC 2.1.1.271). Catalysed by precorrin-4/cobalt-precorrin-4 C11-methyltransferase: cobM (QUB73_21310).
(7) Cobalt-precorrin 5A <=> Cobalt-precorrin 5B. Cobalt-precorrin 5A + H2O <=> Cobalt-precorrin 5B + Acetaldehyde (R07772, EC 3.7.1.12). Catalysed by cobalt-precorrin 5A hydrolase / cobalt-factor III methyltransferase / precorrin-3B C17-methyltransferase: cobJ.
(8) Cobalt-precorrin 5B <=> Cobalt-precorrin 6. Cobalt-precorrin 5B + S-Adenosyl-L-methionine <=> Cobalt-precorrin 6 + S-Adenosyl-L-homocysteine (R07773, EC 2.1.1.195). Catalysed by cobalt-precorrin-5B (C1)-methyltransferase: QUB73_21330.
(9) Cobalt-precorrin 6 <=> Cobalt-dihydro-precorrin 6. Cobalt-precorrin 6 + NADH + H+ <=> Cobalt-dihydro-precorrin 6 + NAD+ (R05812, EC 1.3.1.106). Catalysed by precorrin-6A/cobalt-precorrin-6A reductase: QUB73_21335.
(10) Cobalt-dihydro-precorrin 6 <=> Cobalt-precorrin 7. Cobalt-dihydro-precorrin 6 + S-Adenosyl-L-methionine <=> Cobalt-precorrin 7 + S-Adenosyl-L-homocysteine + CO2 (R07774, EC 2.1.1.196). Catalysed by precorrin-6B C5,15-methyltransferase / cobalt-precorrin-6B C5,C15-methyltransferase: cbiE (QUB73_21295).
(11) Cobalt-precorrin 7 <=> Cobalt-precorrin 8. Cobalt-precorrin 7 + S-Adenosyl-L-methionine <=> Cobalt-precorrin 8 + S-Adenosyl-L-homocysteine (R07775, EC 2.1.1.289). Catalysed by precorrin-6B C5,15-methyltransferase / cobalt-precorrin-6B C5,C15-methyltransferase: cbiE.
(12) Cobalt-precorrin 8 <=> Cobyrinate (R05814, EC 5.4.99.60). Catalysed by precorrin-8X/cobalt-precorrin-8 methylmutase: QUB73_21290.
(13) Cobyrinate <=> Cob(II)yrinate a,c diamide. Cobyrinate + 2 L-Glutamine + 2 ATP + 2 H2O <=> Cob(II)yrinate a,c diamide + 2 L-Glutamate + 2 ADP + 2 Orthophosphate (R05815, EC 6.3.5.11). Catalysed by cobyrinic acid a,c-diamide synthase: QUB73_21320.

Reductive pentose phosphate cycle (Calvin cycle) (module M00165, partly present):
(1) CO2 + D-Ribulose 1,5-bisphosphate <=> 3-Phospho-D-glycerate. Reaction R00024. No gene is listed for this step.
(2) 3-Phospho-D-glycerate <=> 3-Phospho-D-glyceroyl phosphate. Reaction R01512 (QUB73_05745), as in step 4 of module M00003.
(3) 3-Phospho-D-glyceroyl phosphate <=> D-Glyceraldehyde 3-phosphate. Reaction R01061 (gap, QUB73_08615, QUB73_23945), as in step 5 of module M00003.
(4) D-Glyceraldehyde 3-phosphate <=> Glycerone phosphate. Reaction R01015 (tpiA), as in step 6 of module M00003.
(5) D-Glyceraldehyde 3-phosphate + Glycerone phosphate <=> D-Fructose 1,6-bisphosphate. Reaction R01068 (fba), as in step 7 of module M00003.
(6) D-Fructose 1,6-bisphosphate <=> D-Fructose 6-phosphate. Reaction R00762 (QUB73_28940, glpX), as in step 8 of module M00003.
(7) D-Fructose 6-phosphate + D-Glyceraldehyde 3-phosphate <=> D-Erythrose 4-phosphate + D-Xylulose 5-phosphate. Reaction R01067 (tkt), as in step 1 of module M00007.
(8) D-Erythrose 4-phosphate + Glycerone phosphate <=> Sedoheptulose 1,7-bisphosphate. Sedoheptulose 1,7-bisphosphate <=> Glycerone phosphate + D-Erythrose 4-phosphate (R01829, EC 4.1.2.13). Catalysed by fructose-bisphosphate aldolase, class II: fba.
(9) From the product of step 7: D-Erythrose 4-phosphate + D-Fructose 6-phosphate <=> Sedoheptulose 7-phosphate + D-Glyceraldehyde 3-phosphate. Reaction R08575 (fsa), as in step 2 of module M00007.
(10) From the product of step 8: Sedoheptulose 1,7-bisphosphate <=> Sedoheptulose 7-phosphate. Sedoheptulose 1,7-bisphosphate + H2O <=> Sedoheptulose 7-phosphate + Orthophosphate (R01845, EC 3.1.3.11, 3.1.3.37). Catalysed by fructose-1,6-bisphosphatase II / sedoheptulose-1,7-bisphosphatase: glpX.
(11) Sedoheptulose 7-phosphate + D-Glyceraldehyde 3-phosphate <=> D-Ribose 5-phosphate + D-Xylulose 5-phosphate. Reaction R01641 (tkt), as in step 3 of module M00007.
(12) D-Ribose 5-phosphate <=> D-Ribulose 5-phosphate. Reaction R01056 (rpiA), as in step 5 of module M00007.
(13) From the product of step 11: D-Xylulose 5-phosphate <=> D-Ribulose 5-phosphate. Reaction R01529 (rpe), as in step 4 of module M00007.
(14) D-Ribulose 5-phosphate <=> D-Ribulose 1,5-bisphosphate. Reaction R01523. No gene is listed for this step.

Pentose phosphate pathway (Pentose phosphate cycle) (module M00004, partly present):
(1) beta-D-Glucose 6-phosphate <=> D-Glucono-1,5-lactone 6-phosphate. beta-D-Glucose 6-phosphate + NADP+ <=> D-Glucono-1,5-lactone 6-phosphate + NADPH + H+ (R02736, EC 1.1.1.363, 1.1.1.49). Catalysed by glucose-6-phosphate 1-dehydrogenase: zwf (QUB73_10410). Alternatively: beta-D-Glucose 6-phosphate + NAD+ <=> D-Glucono-1,5-lactone 6-phosphate + NADH + H+ (R10907, EC 1.1.1.363). Catalysed by glucose-6-phosphate 1-dehydrogenase: zwf.
(2) D-Glucono-1,5-lactone 6-phosphate <=> 6-Phospho-D-gluconate. Reaction R02035. No gene is listed for this step.
(3) 6-Phospho-D-gluconate <=> D-Ribulose 5-phosphate. 6-Phospho-D-gluconate + NADP+ <=> D-Ribulose 5-phosphate + CO2 + NADPH + H+ (R01528, EC 1.1.1.44). Catalysed by 6-phosphogluconate dehydrogenase: gndA (QUB73_06205). Alternatively: 6-Phospho-D-gluconate + NAD+ <=> D-Ribulose 5-phosphate + CO2 + NADH + H+ (R10221, EC 1.1.1.343). Catalysed by 6-phosphogluconate dehydrogenase: gndA.
(4) D-Ribulose 5-phosphate <=> D-Xylulose 5-phosphate. Reaction R01529 (rpe), as in step 4 of module M00007.
